phosphopantothenate biosynthesis I in an organism or community that the file does not name
Subsystem of filtered-Reactions.tbl (DriesClose/Validation-PaRMMoSaHN), a genome-scale metabolic model of an organism or community that the file does not name. It holds 4 reactions and 2 genes.

reaction | equation | compartment | EC | gene rule | PMID
(R)-Pantoate:NADP+ 2-oxidoreductase | NADP + Pantoate ⇌ H+ + NADPH + 2-Dehydropantoate | cytosol | 1.1.1.169 | KDHFCO_05915 | -
ATP:pantothenate 4'-phosphotransferase | ATP + Pantetheine → H+ + ADP + Phosphopantetheine | cytosol | 2.7.1.33 | KDHFCO_05550 | -
ATP:pantothenate 4'-phosphotransferase | ATP + N-Pantothenoylcysteine → H+ + ADP + (R)-4'-Phosphopantothenoyl-L-cysteine | cytosol | 2.7.1.33 | KDHFCO_05550 | -
ATP:pantothenate 4'-phosphotransferase | ATP + PAN → H+ + ADP + 4-phosphopantothenate | cytosol | 2.7.1.33 | KDHFCO_05550 | -

Genes: KDHFCO_05915, KDHFCO_05550